Organism: Pseudomonas aeruginosa (strain LESB58)
Category: Metabolite Pathway / Metabolic
Propagated by homology from SMP0641491

Summary:
Phospholipids are membrane components in E. coli. The major phospholipids of E. coli are phosphatidylethanolamine, phosphatidylglycerol, and cardiolipin. All phospholipids contain sn-glycerol-3-phosphate esterified with fatty acids at the sn-1 and sn-2 positions. The reaction starts from a glycerone phosphate (dihydroxyacetone phosphate) produced in glycolysis. The glycerone phosphate is transformed into an sn-glycerol 3-phosphate (glycerol 3 phosphate) by NADPH-driven glycerol-3-phosphate dehydrogenase. sn-Glycerol 3-phosphate is transformed to a 1-acyl-sn-glycerol 3-phosphate (lysophosphatidic acid). This can be achieved by an sn-glycerol-3-phosphate acyltransferase that interacts either with a long-chain acyl-CoA or with an acyl-[acp]. The 1-acyl-sn-glycerol 3-phosphate is transformed into a 1,2-diacyl-sn-glycerol 3-phosphate (phosphatidic acid) through a 1-acylglycerol-3-phosphate O-acyltransferase. This compound is then converted into a CPD-diacylglycerol through a CTP phosphatidate cytididyltransferase. CPD-diacylglycerol can be transformed either into an L-1-phosphatidylserine or an L-1-phosphatidylglycerol-phosphate through a phosphatidylserine synthase or a phosphatidylglycerophosphate synthase, respectively. The L-1-phosphatidylserine transforms into L-1-phosphatidylethanolamine through a phosphatidylserine decarboxylase. On the other hand, L-1-phosphatidylglycerol-phosphate gets transformed into an L-1-phosphatidyl-glycerol through a phosphatidylglycerophosphatase. These 2 products combine to produce a cardiolipin and an ethanolamine. The L-1 phosphatidyl-glycerol can also interact with cardiolipin synthase resulting in a glycerol and a cardiolipin.

Pathway: Cardiolipin Biosynthesis CL(16:1(9Z)/18:1(9Z)/14:0/16:1(9Z)) (SMP0675423)